# Carbon metabolism - Histophilus somni 2336
KEGG pathway hsm01200
Organism: Histophilus somni 2336 (Prokaryotes > Bacteria > other Gammaproteobacteria > Histophilus)
Genes are placed on KEGG's reference pathway by orthology. The organism may not use every step.
Class: Pathway map

Pentose phosphate pathway (Pentose phosphate cycle) (module M00004, complete in this genome)
(1) beta-D-Glucose 6-phosphate => D-Glucono-1,5-lactone 6-phosphate. beta-D-Glucose 6-phosphate + NADP+ <=> D-Glucono-1,5-lactone 6-phosphate + NADPH + H+ (R02736, EC 1.1.1.363, 1.1.1.49). Catalysed by glucose-6-phosphate 1-dehydrogenase: HSM_1813. Alternatively: beta-D-Glucose 6-phosphate + NAD+ <=> D-Glucono-1,5-lactone 6-phosphate + NADH + H+ (R10907, EC 1.1.1.363). Catalysed by glucose-6-phosphate 1-dehydrogenase: HSM_1813.
(2) D-Glucono-1,5-lactone 6-phosphate => 6-Phospho-D-gluconate. D-Glucono-1,5-lactone 6-phosphate + H2O <=> 6-Phospho-D-gluconate (R02035, EC 3.1.1.31). Catalysed by 6-phosphogluconolactonase: HSM_1814.
(3) 6-Phospho-D-gluconate => D-Ribulose 5-phosphate. 6-Phospho-D-gluconate + NADP+ <=> D-Ribulose 5-phosphate + CO2 + NADPH + H+ (R01528, EC 1.1.1.44). Catalysed by 6-phosphogluconate dehydrogenase: HSM_1816. Alternatively: 6-Phospho-D-gluconate + NAD+ <=> D-Ribulose 5-phosphate + CO2 + NADH + H+ (R10221, EC 1.1.1.343). Catalysed by 6-phosphogluconate dehydrogenase: HSM_1816.
(4) D-Ribulose 5-phosphate <=> D-Xylulose 5-phosphate (R01529, EC 5.1.3.1). Catalysed by ribulose-phosphate 3-epimerase: HSM_0042, HSM_1950.
(5) From the product of step 3: D-Ribulose 5-phosphate <=> D-Ribose 5-phosphate. D-Ribose 5-phosphate <=> D-Ribulose 5-phosphate (R01056, EC 5.3.1.6). Catalysed by ribose 5-phosphate isomerase A: HSM_2008; ribose 5-phosphate isomerase B: HSM_0561.
(6) D-Ribose 5-phosphate + D-Xylulose 5-phosphate <=> Sedoheptulose 7-phosphate + D-Glyceraldehyde 3-phosphate. Sedoheptulose 7-phosphate + D-Glyceraldehyde 3-phosphate <=> D-Ribose 5-phosphate + D-Xylulose 5-phosphate (R01641, EC 2.2.1.1). Catalysed by transketolase: HSM_1664.
(7) Sedoheptulose 7-phosphate + D-Glyceraldehyde 3-phosphate <=> D-Erythrose 4-phosphate + D-Fructose 6-phosphate (R08575, EC 2.2.1.2). Catalysed by transaldolase: HSM_0072.
(8) D-Erythrose 4-phosphate + D-Xylulose 5-phosphate <=> D-Fructose 6-phosphate + D-Glyceraldehyde 3-phosphate. D-Fructose 6-phosphate + D-Glyceraldehyde 3-phosphate <=> D-Erythrose 4-phosphate + D-Xylulose 5-phosphate (R01067, EC 2.2.1.1). Catalysed by transketolase: HSM_1664.
(9) D-Fructose 6-phosphate <=> alpha-D-Glucose 6-phosphate. alpha-D-Glucose 6-phosphate <=> D-Fructose 6-phosphate (R13199, EC 5.3.1.9). Catalysed by glucose-6-phosphate isomerase: HSM_1413.
(10) alpha-D-Glucose 6-phosphate <=> beta-D-Glucose 6-phosphate (R02739, EC 5.3.1.9). Catalysed by glucose-6-phosphate isomerase: HSM_1413.

Citrate cycle (TCA cycle, Krebs cycle) (module M00009, complete in this genome)
(1) Acetyl-CoA + Oxaloacetate <=> Citrate. Citrate + CoA <=> Acetyl-CoA + H2O + Oxaloacetate (R00351, EC 2.3.3.1). Catalysed by citrate synthase: HSM_1435.
(2) Citrate => Isocitrate. Citrate <=> cis-Aconitate + H2O (R01325, EC 4.2.1.3). Catalysed by aconitate hydratase 2 / 2-methylisocitrate dehydratase: HSM_0789. Then: Isocitrate <=> cis-Aconitate + H2O (R01900, EC 4.2.1.3). Catalysed by aconitate hydratase 2 / 2-methylisocitrate dehydratase: HSM_0789. Alternatively: Citrate <=> Isocitrate (R01324, EC 4.2.1.3). Catalysed by aconitate hydratase 2 / 2-methylisocitrate dehydratase: HSM_0789.
(3) Isocitrate => 2-Oxoglutarate. Isocitrate + NADP+ <=> Oxalosuccinate + NADPH + H+ (R01899, EC 1.1.1.42). Catalysed by isocitrate dehydrogenase: HSM_1803. Then: Oxalosuccinate <=> 2-Oxoglutarate + CO2 (R00268, EC 1.1.1.42). Catalysed by isocitrate dehydrogenase: HSM_1803. Alternatively: Isocitrate + NADP+ <=> 2-Oxoglutarate + CO2 + NADPH + H+ (R00267, EC 1.1.1.42). Catalysed by isocitrate dehydrogenase: HSM_1803.
(4) 2-Oxoglutarate + Enzyme N6-(lipoyl)lysine => [Dihydrolipoyllysine-residue succinyltransferase] S-succinyldihydrolipoyllysine. 2-Oxoglutarate + Thiamin diphosphate <=> 3-Carboxy-1-hydroxypropyl-ThPP + CO2 (R00621, EC 1.2.4.2). Catalysed by 2-oxoglutarate dehydrogenase E1 component: HSM_1434. Then: 3-Carboxy-1-hydroxypropyl-ThPP + Enzyme N6-(lipoyl)lysine <=> [Dihydrolipoyllysine-residue succinyltransferase] S-succinyldihydrolipoyllysine + Thiamin diphosphate (R03316, EC 1.2.4.2). Catalysed by 2-oxoglutarate dehydrogenase E1 component: HSM_1434. Alternatively: 2-Oxoglutarate + Enzyme N6-(lipoyl)lysine <=> [Dihydrolipoyllysine-residue succinyltransferase] S-succinyldihydrolipoyllysine + CO2 (R01700, EC 1.2.4.2). Catalysed by 2-oxoglutarate dehydrogenase E1 component: HSM_1434.
(5) [Dihydrolipoyllysine-residue succinyltransferase] S-succinyldihydrolipoyllysine => Succinyl-CoA + Enzyme N6-(dihydrolipoyl)lysine. Succinyl-CoA + Enzyme N6-(dihydrolipoyl)lysine <=> CoA + [Dihydrolipoyllysine-residue succinyltransferase] S-succinyldihydrolipoyllysine (R02570, EC 2.3.1.61). Catalysed by 2-oxoglutarate dehydrogenase E2 component (dihydrolipoamide succinyltransferase): HSM_1433.
(6) Enzyme N6-(dihydrolipoyl)lysine => Enzyme N6-(lipoyl)lysine. Enzyme N6-(dihydrolipoyl)lysine + NAD+ <=> Enzyme N6-(lipoyl)lysine + NADH + H+ (R07618, EC 1.8.1.4). Catalysed by dihydrolipoyl dehydrogenase: HSM_1014.
(7) Succinyl-CoA <=> Succinate. ATP + Succinate + CoA <=> ADP + Orthophosphate + Succinyl-CoA (R00405, EC 6.2.1.5). Catalysed by succinyl-CoA synthetase alpha subunit: HSM_1431; succinyl-CoA synthetase beta subunit: HSM_1432.
(8) Succinate <=> Fumarate. Quinone + Succinate <=> Hydroquinone + Fumarate (R02164, EC 1.3.5.1). Catalysed by succinate dehydrogenase flavoprotein subunit: HSM_0782; succinate dehydrogenase iron-sulfur subunit: HSM_0781; succinate dehydrogenase subunit C: HSM_0780; succinate dehydrogenase subunit D: HSM_0779.
(9) Fumarate <=> (S)-Malate. (S)-Malate <=> Fumarate + H2O (R01082, EC 4.2.1.2). Catalysed by fumarate hydratase, class II: HSM_1077.
(10) (S)-Malate <=> Oxaloacetate. (S)-Malate + NAD+ <=> Oxaloacetate + NADH + H+ (R00342, EC 1.1.1.37). Catalysed by malate dehydrogenase: HSM_1539.

Glycolysis, core module involving three-carbon compounds (module M00002, complete in this genome)
(1) Glycerone phosphate <=> D-Glyceraldehyde 3-phosphate. D-Glyceraldehyde 3-phosphate <=> Glycerone phosphate (R01015, EC 5.3.1.1). Catalysed by triosephosphate isomerase (TIM): HSM_0420.
(2) D-Glyceraldehyde 3-phosphate <=> 3-Phospho-D-glyceroyl phosphate. D-Glyceraldehyde 3-phosphate + Orthophosphate + NAD+ <=> 3-Phospho-D-glyceroyl phosphate + NADH + H+ (R01061, EC 1.2.1.12). Catalysed by glyceraldehyde 3-phosphate dehydrogenase (phosphorylating): HSM_0540.
(3) 3-Phospho-D-glyceroyl phosphate <=> 3-Phospho-D-glycerate. ATP + 3-Phospho-D-glycerate <=> ADP + 3-Phospho-D-glyceroyl phosphate (R01512, EC 2.7.2.3). Catalysed by phosphoglycerate kinase: HSM_0075.
(4) 3-Phospho-D-glycerate <=> 2-Phospho-D-glycerate. 2-Phospho-D-glycerate <=> 3-Phospho-D-glycerate (R01518, EC 5.4.2.11). Catalysed by 2,3-bisphosphoglycerate-dependent phosphoglycerate mutase: HSM_0586.
(5) 2-Phospho-D-glycerate <=> Phosphoenolpyruvate. 2-Phospho-D-glycerate <=> Phosphoenolpyruvate + H2O (R00658, EC 4.2.1.11). Catalysed by enolase 1/2/3: HSM_1613.
(6) Phosphoenolpyruvate => Pyruvate. ATP + Pyruvate <=> ADP + Phosphoenolpyruvate (R00200, EC 2.7.1.40). Catalysed by pyruvate kinase: HSM_1021.

Serine biosynthesis, glycerate-3P => serine (module M00020, complete in this genome)
(1) 3-Phospho-D-glycerate => 3-Phosphonooxypyruvate. 3-Phospho-D-glycerate + NAD+ <=> 3-Phosphonooxypyruvate + NADH + H+ (R01513, EC 1.1.1.95). Catalysed by D-3-phosphoglycerate dehydrogenase / 2-oxoglutarate reductase: HSM_2007.
(2) 3-Phosphonooxypyruvate => O-Phospho-L-serine. O-Phospho-L-serine + 2-Oxoglutarate <=> 3-Phosphonooxypyruvate + L-Glutamate (R04173, EC 2.6.1.52). Catalysed by phosphoserine aminotransferase: HSM_0962.
(3) O-Phospho-L-serine => L-Serine. O-Phospho-L-serine + H2O <=> L-Serine + Orthophosphate (R00582, EC 3.1.3.3). Catalysed by phosphoserine phosphatase: HSM_1098.

Cysteine biosynthesis, serine => cysteine (module M00021, complete in this genome)
(1) L-Serine => O-Acetyl-L-serine. L-Serine + Acetyl-CoA <=> O-Acetyl-L-serine + CoA (R00586, EC 2.3.1.30). Catalysed by serine O-acetyltransferase: HSM_0020.
(2) O-Acetyl-L-serine + Hydrogen sulfide => L-Cysteine. O-Acetyl-L-serine + Hydrogen sulfide <=> L-Cysteine + Acetate (R00897, EC 2.5.1.47). Catalysed by cysteine synthase: HSM_0639.

Phosphate acetyltransferase-acetate kinase pathway, acetyl-CoA => acetate (module M00579, complete in this genome)
(1) Acetyl-CoA <=> Acetyl phosphate. Acetyl-CoA + Orthophosphate <=> CoA + Acetyl phosphate (R00230, EC 2.3.1.8). Catalysed by phosphate acetyltransferase: HSM_1271.
(2) Acetyl phosphate <=> Acetate. ATP + Acetate <=> ADP + Acetyl phosphate (R00315, EC 2.7.2.1). Catalysed by acetate kinase: HSM_1272.

Reductive pentose phosphate cycle (Calvin cycle) (module M00165, partly present)
(1) CO2 + D-Ribulose 1,5-bisphosphate => 3-Phospho-D-glycerate. Reaction R00024. No gene is listed for this step.
(2) 3-Phospho-D-glycerate <=> 3-Phospho-D-glyceroyl phosphate. Reaction R01512 (HSM_0075), as in step 3 of module M00002.
(3) 3-Phospho-D-glyceroyl phosphate <=> D-Glyceraldehyde 3-phosphate. Reaction R01061 (HSM_0540), as in step 2 of module M00002.
(4) D-Glyceraldehyde 3-phosphate <=> Glycerone phosphate. Reaction R01015 (HSM_0420), as in step 1 of module M00002.
(5) D-Glyceraldehyde 3-phosphate + Glycerone phosphate <=> D-Fructose 1,6-bisphosphate. D-Fructose 1,6-bisphosphate <=> Glycerone phosphate + D-Glyceraldehyde 3-phosphate (R01068, EC 4.1.2.13). Catalysed by fructose-bisphosphate aldolase, class II: HSM_0074, HSM_0819.
(6) D-Fructose 1,6-bisphosphate => D-Fructose 6-phosphate. D-Fructose 1,6-bisphosphate + H2O <=> D-Fructose 6-phosphate + Orthophosphate (R00762, EC 3.1.3.11). Catalysed by fructose-1,6-bisphosphatase I: HSM_0829.
(7) D-Fructose 6-phosphate + D-Glyceraldehyde 3-phosphate <=> D-Erythrose 4-phosphate + D-Xylulose 5-phosphate. Reaction R01067 (HSM_1664), as in step 8 of module M00004.
(8) D-Erythrose 4-phosphate + Glycerone phosphate => Sedoheptulose 1,7-bisphosphate. Sedoheptulose 1,7-bisphosphate <=> Glycerone phosphate + D-Erythrose 4-phosphate (R01829, EC 4.1.2.13). Catalysed by fructose-bisphosphate aldolase, class II: HSM_0074, HSM_0819.
(9) From the product of step 7: D-Erythrose 4-phosphate + D-Fructose 6-phosphate <=> Sedoheptulose 7-phosphate + D-Glyceraldehyde 3-phosphate. Reaction R08575 (HSM_0072), as in step 7 of module M00004.
(10) From the product of step 8: Sedoheptulose 1,7-bisphosphate => Sedoheptulose 7-phosphate. Reaction R01845. No gene is listed for this step.
(11) Sedoheptulose 7-phosphate + D-Glyceraldehyde 3-phosphate <=> D-Ribose 5-phosphate + D-Xylulose 5-phosphate. Reaction R01641 (HSM_1664), as in step 6 of module M00004.
(12) D-Ribose 5-phosphate <=> D-Ribulose 5-phosphate. Reaction R01056 (HSM_2008, HSM_0561), as in step 5 of module M00004.
(13) From the product of step 11: D-Xylulose 5-phosphate <=> D-Ribulose 5-phosphate. Reaction R01529 (HSM_0042, HSM_1950), as in step 4 of module M00004.
(14) D-Ribulose 5-phosphate => D-Ribulose 1,5-bisphosphate. Reaction R01523. No gene is listed for this step.

Formaldehyde assimilation, serine pathway (module M00346, partly present)
(1) Glycine => L-Serine. 5,10-Methylenetetrahydrofolate + Glycine + H2O <=> Tetrahydrofolate + L-Serine (R00945, EC 2.1.2.1). Catalysed by glycine hydroxymethyltransferase: HSM_0382.
(2) L-Serine => Hydroxypyruvate. Reaction R00588. No gene is listed for this step.
(3) Hydroxypyruvate => D-Glycerate. D-Glycerate + NAD+ <=> Hydroxypyruvate + NADH + H+ (R01388, EC 1.1.1.29). Catalysed by glycerate dehydrogenase: HSM_1420.
(4) D-Glycerate => 2-Phospho-D-glycerate. Reaction R08572. No gene is listed for this step.
(5) 2-Phospho-D-glycerate <=> Phosphoenolpyruvate. Reaction R00658 (HSM_1613), as in step 5 of module M00002.
(6) Phosphoenolpyruvate => Oxaloacetate. Orthophosphate + Oxaloacetate <=> H2O + Phosphoenolpyruvate + CO2 (R00345, EC 4.1.1.31). Catalysed by phosphoenolpyruvate carboxylase: HSM_1472.
(7) Oxaloacetate <=> (S)-Malate. Reaction R00342 (HSM_1539), as in step 10 of module M00009.
(8) (S)-Malate => L-Malyl-CoA. Reaction R01256. No gene is listed for this step.
(9) L-Malyl-CoA <=> Glyoxylate. Reaction R00473. No gene is listed for this step.
(10) Glyoxylate => Glycine. Reaction R00588. No gene is listed for this step.

Semi-phosphorylative Entner-Doudoroff pathway, gluconate => glycerate-3P (module M00308, partly present)
(1) D-Gluconic acid => 2-Dehydro-3-deoxy-D-gluconate. Reaction R01538. No gene is listed for this step.
(2) 2-Dehydro-3-deoxy-D-gluconate => 2-Dehydro-3-deoxy-6-phospho-D-gluconate. ATP + 2-Dehydro-3-deoxy-D-gluconate <=> ADP + 2-Dehydro-3-deoxy-6-phospho-D-gluconate (R01541, EC 2.7.1.45). Catalysed by 2-dehydro-3-deoxygluconokinase: HSM_0286.
(3) 2-Dehydro-3-deoxy-6-phospho-D-gluconate <=> D-Glyceraldehyde 3-phosphate + Pyruvate (R05605, EC 4.1.2.14). Catalysed by 2-dehydro-3-deoxyphosphogluconate aldolase / (4S)-4-hydroxy-2-oxoglutarate aldolase: HSM_0408.
(4) D-Glyceraldehyde 3-phosphate <=> 3-Phospho-D-glyceroyl phosphate. Reaction R01061 (HSM_0540), as in step 2 of module M00002.
(5) 3-Phospho-D-glyceroyl phosphate <=> 3-Phospho-D-glycerate. Reaction R01512 (HSM_0075), as in step 3 of module M00002.

Further reactions
- Acetyl-CoA => Malonyl-CoA. ATP + Acetyl-CoA + HCO3- <=> ADP + Orthophosphate + Malonyl-CoA (R00742, EC 6.4.1.2). Catalysed by acetyl-CoA carboxylase, biotin carboxylase subunit: HSM_1606; acetyl-CoA carboxylase carboxyl transferase subunit alpha: HSM_1410; acetyl-CoA carboxylase carboxyl transferase subunit beta: HSM_1360; acetyl-CoA carboxylase biotin carboxyl carrier protein: HSM_1605.
- Acetoacetyl-CoA <=> Acetyl-CoA. 2 Acetyl-CoA <=> CoA + Acetoacetyl-CoA (R00238, EC 2.3.1.9). Catalysed by acetyl-CoA C-acetyltransferase: HSM_0810.
- D-Fructose 6-phosphate => D-Fructose 1,6-bisphosphate. ATP + D-Fructose 6-phosphate <=> ADP + D-Fructose 1,6-bisphosphate (R00756, EC 2.7.1.11). Catalysed by 6-phosphofructokinase 1: HSM_1786.
- Glycine => Ammonia. Glycine + Tetrahydrofolate + NAD+ <=> 5,10-Methylenetetrahydrofolate + Ammonia + CO2 + NADH + H+ (R01221, EC 1.4.1.27). Catalysed by dihydrolipoyl dehydrogenase: HSM_1014.
- 10-Formyltetrahydrofolate => 5,10-Methenyltetrahydrofolate. 5,10-Methenyltetrahydrofolate + H2O <=> 10-Formyltetrahydrofolate + H+ (R01655, EC 3.5.4.9). Catalysed by methylenetetrahydrofolate dehydrogenase (NADP+) / methenyltetrahydrofolate cyclohydrolase: HSM_0859.
- 5,10-Methenyltetrahydrofolate => 5,10-Methylenetetrahydrofolate. 5,10-Methylenetetrahydrofolate + NADP+ <=> 5,10-Methenyltetrahydrofolate + NADPH (R01220, EC 1.5.1.5). Catalysed by methylenetetrahydrofolate dehydrogenase (NADP+) / methenyltetrahydrofolate cyclohydrolase: HSM_0859.
- 5,10-Methylenetetrahydrofolate => 5-Methyltetrahydrofolate. 5-Methyltetrahydrofolate + NAD+ <=> 5,10-Methylenetetrahydrofolate + NADH + H+ (R07168, EC 1.5.1.54). Catalysed by methylenetetrahydrofolate reductase (NADH): HSM_1047.
- 3-Oxopropanoate => Acetyl-CoA. 3-Oxopropanoate + CoA + NAD+ <=> Acetyl-CoA + CO2 + NADH + H+ (R00705, EC 1.2.1.18, 1.2.1.27). Catalysed by malonate-semialdehyde dehydrogenase (acetylating) / methylmalonate-semialdehyde dehydrogenase: HSM_0427.
- 3-Oxopropanoate => Acetyl-CoA. 3-Oxopropanoate + CoA + NADP+ <=> Acetyl-CoA + CO2 + NADPH + H+ (R00706, EC 1.2.1.18). Catalysed by malonate-semialdehyde dehydrogenase (acetylating) / methylmalonate-semialdehyde dehydrogenase: HSM_0427.
- Oxaloacetate => Phosphoenolpyruvate. ATP + Oxaloacetate <=> ADP + Phosphoenolpyruvate + CO2 (R00341, EC 4.1.1.49). Catalysed by phosphoenolpyruvate carboxykinase (ATP): HSM_0381.
- (S)-Malate <=> Pyruvate + CO2. (S)-Malate + NADP+ <=> Pyruvate + CO2 + NADPH + H+ (R00216, EC 1.1.1.40). Catalysed by malate dehydrogenase (oxaloacetate-decarboxylating)(NADP+): HSM_0764.
- Dihydrolipoylprotein => Lipoylprotein. Dihydrolipoylprotein + NAD+ <=> Lipoylprotein + NADH + H+ (R03815, EC 1.8.1.4). Catalysed by dihydrolipoyl dehydrogenase: HSM_1014.
- D-Ribose 5-phosphate <=> 5-Phospho-alpha-D-ribose 1-diphosphate. ATP + D-Ribose 5-phosphate <=> AMP + 5-Phospho-alpha-D-ribose 1-diphosphate (R01049, EC 2.7.6.1). Catalysed by ribose-phosphate pyrophosphokinase: HSM_1474.
- (Z)-But-2-ene-1,2,3-tricarboxylate <=> (2S,3R)-3-Hydroxybutane-1,2,3-tricarboxylate. (2S,3R)-3-Hydroxybutane-1,2,3-tricarboxylate <=> (Z)-But-2-ene-1,2,3-tricarboxylate + H2O (R04425, EC 4.2.1.99). Catalysed by aconitate hydratase 2 / 2-methylisocitrate dehydratase: HSM_0789.
- Pyruvate => Acetyl-CoA. Pyruvate + CoA + NAD+ <=> Acetyl-CoA + CO2 + NADH + H+ (R00209, EC 1.2.1.104). Catalysed by pyruvate dehydrogenase E1 component: HSM_1012; dihydrolipoyl dehydrogenase: HSM_1014; pyruvate dehydrogenase E2 component (dihydrolipoyllysine-residue acetyltransferase): HSM_1013.
- 2-Oxoglutarate => Succinyl-CoA. 2-Oxoglutarate + CoA + NAD+ <=> Succinyl-CoA + CO2 + NADH + H+ (R08549, EC 1.2.1.105). Catalysed by 2-oxoglutarate dehydrogenase E1 component: HSM_1434; dihydrolipoyl dehydrogenase: HSM_1014; 2-oxoglutarate dehydrogenase E2 component (dihydrolipoamide succinyltransferase): HSM_1433.
- alpha-D-Glucose 6-phosphate <=> beta-D-Fructose 6-phosphate (R02740, EC 5.3.1.9). Catalysed by glucose-6-phosphate isomerase: HSM_1413.
- L-Serine => Ammonia + Pyruvate. L-Serine <=> Pyruvate + Ammonia (R00220, EC 4.3.1.19). Catalysed by threonine dehydratase: HSM_0049.
- D-Gluconic acid => 6-Phospho-D-gluconate. ATP + D-Gluconic acid <=> ADP + 6-Phospho-D-gluconate (R01737, EC 2.7.1.12). Catalysed by gluconokinase: HSM_0704.
- D-Glucono-1,5-lactone => D-Gluconic acid. D-Glucono-1,5-lactone + H2O <=> D-Gluconic acid (R01519, EC 3.1.1.17). Catalysed by gluconolactonase: HSM_1233.

Modules complete in this genome
- Serine biosynthesis, glycerate-3P => serine (M00020)
- Cysteine biosynthesis, serine => cysteine (M00021)
- Citrate cycle, first carbon oxidation, oxaloacetate => 2-oxoglutarate (M00010)
- Citrate cycle, second carbon oxidation, 2-oxoglutarate => oxaloacetate (M00011)
- Glycolysis, core module involving three-carbon compounds (M00002)
- Pentose phosphate pathway (Pentose phosphate cycle) (M00004)
- PRPP biosynthesis, ribose-5P => PRPP (M00005)
- Pentose phosphate pathway, oxidative phase, glucose-6P => ribulose-5P (M00006)
- Pentose phosphate pathway, non-oxidative phase, fructose-6P => ribose-5P (M00007)
- Citrate cycle (TCA cycle, Krebs cycle) (M00009)
- Phosphate acetyltransferase-acetate kinase pathway, acetyl-CoA => acetate (M00579)
- CAM (Crassulacean acid metabolism), dark (M00168)
- Pyruvate oxidation, pyruvate => acetyl-CoA (M00307)
